Cyanoamino acid metabolism in Myxococcus fulvus (strain ATCC BAA-855 / HW-1)
Subsystem of Path2Models BMID000000142005, a genome-scale metabolic model of Myxococcus fulvus (strain ATCC BAA-855 / HW-1). It holds 10 reactions and 17 genes.
The model assigns no subsystems; reactions are grouped by the KEGG pathway of their KEGG reaction, so a group may be only a fragment of its pathway. Arrows are two-way because the pipeline did not curate directions.

reaction | equation | compartment | EC | gene rule | PMID
MNXR2619_i: 5,10-Methylenetetrahydrofolate:glycine hydroxymethyltransferase | (6R)-5,10-methylenetetrahydrofolate + H2O + glycine <-> L-serine + (6S)-5,6,7,8-tetrahydrofolate | intracellular | 2.1.2.1 | LILAB_31780 or LILAB_22950 or MetaCyc_GJEO_6366_MONOMER | -
MNXR41383_i: (5-Glutamyl)-peptide:amino-acid 5-glutamyltransferase | H2O + gamma-Glutamyl-beta-cyanoalanine <-> H(+) + 3-cyano-L-alaninate + L-glutamate | intracellular | 2.3.2.2 | LILAB_01875 | -
MNXR59575_i: gamma-Glutamyl-beta-aminopropiononitrile amidohydrolase | H2O + gamma-glutamyl-beta-aminopropiononitrile <-> β-aminopropionitrile + L-glutamate | intracellular | 2.3.2.2 | LILAB_01875 | -
MNXR22682_i: RXN-5341.c | H2O + linamarin <-> beta-D-glucose + 2-hydroxy-2-methylpropanenitrile | intracellular | 3.2.1.21 | LILAB_13735 or LILAB_14940 or MetaCyc_GJEO_2734_MONOMER or MetaCyc_GJEO_2975_MONOMER | -
MNXR23958_i: RXN-9674.c | beta-D-glucose + (2R)-2-hydroxy-2-methylbutanenitrile <-> lotaustralin + H2O | intracellular | 3.2.1.21 | LILAB_13735 or LILAB_14940 or MetaCyc_GJEO_2734_MONOMER or MetaCyc_GJEO_2975_MONOMER | -
MNXR12066_i: RXN-9588.c | H2O + dhurrin <-> beta-D-glucose + (S)-4-hydroxymandelonitrile | intracellular | 3.2.1.-, 3.2.1.21 | LILAB_13735 or LILAB_14940 | -
MNXR8496_i: amygdalin beta-glucosidase | H2O + (R)-amygdalin <-> (R)-prunasin + D-glucopyranose | intracellular | 3.2.1.117, 3.2.1.21 | LILAB_13735 or LILAB_14940 | -
MNXR8497_i: (R)-Prunasin beta-D-glucohydrolase | H2O + (R)-prunasin <-> mandelonitrile + D-glucopyranose | intracellular | 3.2.1.118, 3.2.1.21 | LILAB_13735 or LILAB_14940 | -
MNXR842_i: L-Asparagine amidohydrolase | NH4(+) + L-aspartate(1-) <-> L-asparagine zwitterion + H2O | intracellular | 3.5.1.1, 3.5.1.38, 3.5.5.4 | LILAB_33980 or LILAB_07165 or LILAB_21465 or LILAB_27735 or MetaCyc_GJEO_556_MONOMER or MetaCyc_GJEO_6811_MONOMER | -
MNXR844_i: L-aspartate:ammonia ligase (AMP-forming) | H(+) + diphosphate(3-) + AMP + L-asparagine zwitterion <-> NH4(+) + ATP + L-aspartate(1-) | intracellular | 6.3.1.1, 6.3.5.4 | LILAB_07165 or LILAB_21465 or LILAB_27735 or LILAB_33980 or MetaCyc_GJEO_1424_MONOMER or MetaCyc_GJEO_4290_MONOMER or MetaCyc_GJEO_5553_MONOMER | -

Genes: LILAB_33980, LILAB_07165, LILAB_21465, LILAB_27735, MetaCyc_GJEO_556_MONOMER, MetaCyc_GJEO_6811_MONOMER, LILAB_31780, LILAB_22950, MetaCyc_GJEO_6366_MONOMER, LILAB_01875, LILAB_13735, LILAB_14940, MetaCyc_GJEO_2734_MONOMER, MetaCyc_GJEO_2975_MONOMER, MetaCyc_GJEO_1424_MONOMER, MetaCyc_GJEO_4290_MONOMER, MetaCyc_GJEO_5553_MONOMER